Path2Models BMID000000142039: Nicotinate and nicotinamide metabolism
Organism: Renibacterium salmoninarum (strain ATCC 33209 / DSM 20767 / JCM 11484 / NBRC 15589 / NCIMB 2235)
24 reactions and 21 genes.
The model assigns no subsystems; reactions are grouped by the KEGG pathway of their KEGG reaction, so a group may be only a fragment of its pathway. Arrows are two-way because the pipeline did not curate directions.

reaction | equation | compartment | EC | gene rule | PMID
Maleate cis-trans-isomerase | fumarate(2-) <-> maleate(2-) | intracellular | 5.2.1.1 | RSal33209_1838 | -
L-aspartate:NADP+ oxidoreductase (deaminating) | H(+) + H(+) + Iminoaspartate + NADPH <-> L-aspartate(1-) + NADP(+) | intracellular | 1.4.1.21 | RSal33209_3277 or RSal33209_1519 | -
L-aspartate:NAD+ oxidoreductase (deaminating) | H(+) + H(+) + NADH(2-) + Iminoaspartate <-> L-aspartate(1-) + NAD(+) | intracellular | 1.4.1.21 | RSal33209_3277 or RSal33209_1519 | -
L-aspartate:oxygen oxidoreductase | H(+) + hydrogen peroxide + Iminoaspartate <-> dioxygen + L-aspartate(1-) | intracellular | 1.4.3.16 | RSal33209_1519 or RSal33209_3277 or MetaCyc_GHX1_1518_MONOMER or MetaCyc_GHX1_1519_MONOMER | -
deamido-NAD+:ammonia ligase (AMP-forming) | H(+) + diphosphate(3-) + AMP + NAD(+) <-> NH4(+) + ATP + deamido-NAD(2-) | intracellular | 6.3.1.5, 6.3.5.1 | RSal33209_3070 or MetaCyc_GHX1_3070_MONOMER | -
Deamino-NAD+ nucleotidohydrolase | H2O + deamido-NAD(2-) <-> 2 H(+) + AMP + nicotinate beta-D-ribonucleotide | intracellular | 3.6.1.22, 3.6.1.9 | RSal33209_1237 | -
ATP:nicotinamide-nucleotide adenylyltransferase | H(+) + nicotinate beta-D-ribonucleotide + ATP <-> diphosphate(3-) + deamido-NAD(2-) | intracellular | 2.7.7.1, 2.7.7.18 | RSal33209_3243 or MetaCyc_GHX1_3243_MONOMER | -
Deamido-NAD+:L-glutamine amido-ligase (AMP-forming) | H2O + ATP + deamido-NAD(2-) + L-glutamine zwitterion <-> H(+) + diphosphate(3-) + AMP + NAD(+) + L-glutamate | intracellular | 6.3.1.5, 6.3.5.1 | RSal33209_3070 or MetaCyc_GHX1_3070_MONOMER | -
NAD+ phosphohydrolase | H2O + NAD(+) <-> 2 H(+) + AMP + beta-nicotinamide D-ribonucleotide | intracellular | 3.6.1.22, 3.6.1.9, 6.5.1.2 | RSal33209_1237 or MetaCyc_GHX1_1237_MONOMER | -
ATP:nicotinamide-nucleotide adenylyltransferase | H(+) + ATP + beta-nicotinamide D-ribonucleotide <-> diphosphate(3-) + NAD(+) | intracellular | 2.7.7.1, 2.7.7.18 | RSal33209_3243 | -
ATP:NAD+ 2'-phosphotransferase | H(+) + NADP(+) + ADP <-> ATP + NAD(+) | intracellular | 2.7.1.23 | RSal33209_0812 or MetaCyc_GHX1_812_MONOMER | -
NADPH:NAD+ oxidoreductase | NADPH + NAD(+) <-> NADH(2-) + NADP(+) | intracellular | 1.6.1.1, 1.6.1.2 | RSal33209_0812 | -
NADP+ 2'-phosphohydrolase | H2O + NADP(+) <-> NAD(+) + phosphate | intracellular | 3.1.3.- | - | -
NAD nucleosidase, mitochondrial | H2O + NAD(+) <-> H(+) + nicotinamide + ADP-D-ribose | intracellular | 3.2.2.5, 3.2.2.6, 3.5.1.- | - | -
Nicotinamide amidohydrolase | H2O + nicotinamide <-> NH4(+) + nicotinate | intracellular | 3.5.1.19 | RSal33209_1467 or MetaCyc_GHX1_1467_MONOMER | -
Nicotinate D-ribonucleoside:orthophosphate ribosyltransferase | H(+) + nicotinate + alpha-D-ribose 1-phosphate(2-) <-> beta-D-ribosylnicotinate + phosphate | intracellular | 2.4.2.1 | RSal33209_2964 | -
Nicotinate D-ribonucleotide:diphosphate phosphoribosyltransferase | H(+) + nicotinate + 5-phosphoribosyl diphosphate <-> diphosphate(3-) + nicotinate beta-D-ribonucleotide | intracellular | 2.4.2.11 | RSal33209_1468 or MetaCyc_GHX1_1468_MONOMER | -
Nicotinate-nucleotide:pyrophosphate phosphoribosyltransferase (carboxylating) | 2 H(+) + 5-phosphoribosyl diphosphate + quinolinate(2-) <-> diphosphate(3-) + CO(2) + nicotinate beta-D-ribonucleotide | intracellular | 2.4.2.19 | - | -
Nicotinamide-D-ribonucleotide amidohydrolase | H2O + beta-nicotinamide D-ribonucleotide <-> NH4(+) + nicotinate beta-D-ribonucleotide | intracellular | 3.5.1.42 | - | -
N-ribosylnicotinamide ribohydrolase | H(+) + nicotinamide + beta-D-ribose <-> beta-nicotinamide D-riboside + H2O | intracellular | 3.2.2.1, 3.2.2.3 | RSal33209_3202 | -
N-Ribosylnicotinamide:orthophosphate ribosyltransferase | H(+) + nicotinamide + alpha-D-ribose 1-phosphate(2-) <-> beta-nicotinamide D-riboside + phosphate | intracellular | 2.4.2.1 | RSal33209_2964 | -
Nicotinamide ribonucleotide phosphohydrolase | H2O + beta-nicotinamide D-ribonucleotide <-> beta-nicotinamide D-riboside + phosphate | intracellular | 3.1.3.5 | - | -
Nicotinamide D-ribonucleotide phosphoribohydrolase | H2O + beta-nicotinamide D-ribonucleotide <-> H(+) + nicotinamide + D-ribose 5-phosphate | intracellular | 3.2.2.14 | - | -
glycerone phosphate:iminosuccinate alkyltransferase (cyclizing) | Iminoaspartate + glycerone phosphate <-> 2 H2O + quinolinate(2-) + phosphate | intracellular | 2.5.1.72 | RSal33209_1517 or MetaCyc_GHX1_1517_MONOMER | -

Genes: RSal33209_1838, RSal33209_3277, RSal33209_1519, RSal33209_1237, MetaCyc_GHX1_1518_MONOMER, MetaCyc_GHX1_1519_MONOMER, RSal33209_1517, MetaCyc_GHX1_1517_MONOMER, RSal33209_2964, RSal33209_3243, MetaCyc_GHX1_3243_MONOMER, RSal33209_3070, MetaCyc_GHX1_3070_MONOMER, RSal33209_1468, MetaCyc_GHX1_1468_MONOMER, RSal33209_1467, MetaCyc_GHX1_1467_MONOMER, MetaCyc_GHX1_1237_MONOMER, RSal33209_3202, RSal33209_0812, MetaCyc_GHX1_812_MONOMER